Cardiolipin Biosynthesis CL(i-15:0/i-19:0/a-21:0/24:0) (SMP0578165)

Organism: Bos taurus
Category: Metabolite Pathway / Metabolic
Propagated by homology from SMP0475201

Reactions among these elements:
1. Dihydroxyacetone phosphate + NADH => Glycerol 3-phosphate + NAD; catalyst: Glycerol-3-phosphate dehydrogenase [NAD(+)], cytoplasmic (GPD1)
2. Isopentadecanoyl-CoA + Glycerol 3-phosphate => Coenzyme A + LysoPA(i-15:0/0:0); catalyst: Glycerol-3-phosphate acyltransferase

Proteins:
Glycerol-3-phosphate dehydrogenase [NAD(+)], cytoplasmic (GPD1, Q5EA88); Glycerol-3-phosphate dehydrogenase [NAD(+)], cytoplasmic (GPD1, Q2HJE6); Phosphatidate cytidylyltransferase 2 (CDS2, A0JNC1); CDP-diacylglycerol--glycerol-3-phosphate 3-phosphatidyltransferase, mitochondrial (PGS1, Q2KJ28); Glycerol-3-phosphate acyltransferase; 1-Acyl-sn-glycerol-3-phosphate acyltransferase epsilon; Phosphatidylglycerophosphatase and protein-tyrosine phosphatase 1; Cardiolipin synthase

Genes in the diagram:
GPAM, AGPAT4, PTPMT1, CRLS1

Metabolites:
CDP-DG(i-15:0/i-19:0); Coenzyme A; Cytidine monophosphate; Cytidine triphosphate; Dihydroxyacetone phosphate; Glycerol 3-phosphate; Hydrogen Ion; Isononadecanoyl-CoA; Isopentadecanoyl-CoA; LysoPA(i-15:0/0:0); NAD; NADH; PG(16:0/16:0); Phosphate; Pyrophosphate; Water

Summary:
Cardiolipin (CL) is an important component of the inner mitochondrial membrane where it constitutes about 20% of the total lipid composition. It is essential for the optimal function of numerous enzymes that are involved in mitochondrial energy metabolism (Wikipedia). Cardiolipin biosynthesis occurs mainly in the mitochondria, but there also exists an alternative synthesis route for CDP-diacylglycerol that takes place in the endoplasmic reticulum. This second route may supplement this pathway. All membrane-localized enzymes are coloured dark green in the image. First, dihydroxyacetone phosphate (or glycerone phosphate) from glycolysis is used by the cytosolic enzyme glycerol-3-phosphate dehydrogenase [NAD(+)] to synthesize sn-glycerol 3-phosphate. Second, the mitochondrial outer membrane enzyme glycerol-3-phosphate acyltransferase esterifies an acyl-group to the sn-1 position of sn-glycerol 3-phosphate to form 1-acyl-sn-glycerol 3-phosphate (lysophosphatidic acid or LPA). Third, the enzyme 1-acyl-sn-glycerol-3-phosphate acyltransferase converts LPA into phosphatidic acid (PA or 1,2-diacyl-sn-glycerol 3-phosphate) by esterifying an acyl-group to the sn-2 position of the glycerol backbone. PA is then transferred to the inner mitochondrial membrane to continue cardiolipin synthesis. Fourth, magnesium-dependent phosphatidate cytidylyltransferase catalyzes the conversion of PA into CDP-diacylglycerol. Fifth, CDP-diacylglycerol--glycerol-3-phosphate 3-phosphatidyltransferase synthesizes phosphatidylglycerophosphate (PGP). Sixth, phosphatidylglycerophosphatase and protein-tyrosine phosphatase dephosphorylates PGP to form phosphatidylglycerol (PG). Last, cardiolipin synthase catalyzes the synthesis of cardiolipin by transferring a phosphatidyl group from a second CDP-diacylglycerol to PG. It requires a divalent metal cation cofactor.

References:
PMID 16305752, PMID 16276094, PMID 19393038